Collinsella aerofaciens ATCC 25986 (cgj-tang/MAMBO_MCMC_run): Tyrosine, Tryptophan, and Phenylalanine Metabolism
Organism: Collinsella aerofaciens ATCC 25986
13 reactions and 14 genes.
The model file names no subsystems; reactions are grouped by the subsystem or pathway that their identifiers have in BiGG, VMH, KEGG or MetaCyc, so a group may be only a fragment of its pathway.

1. 3-deoxy-D-arabino-heptulosonate 7-phosphate synthetase (DDPA), EC 4.1.2.15
   D-Erythrose 4-phosphate + Water + Phosphoenolpyruvate -> 2-Dehydro-3-deoxy-D-arabino-heptonate 7-phosphate + hydrogenphosphate  (cytosol)
   Genes: 0000000.0.peg.1873 and 0000000.0.peg.806

2. 3-dehydroquinate synthase (DHQS), EC 4.2.3.4
   2-Dehydro-3-deoxy-D-arabino-heptonate 7-phosphate -> 3-Dehydroquinate + hydrogenphosphate  (cytosol)
   Genes: 0000000.0.peg.1871

3. 3-dehydroquinate dehydratase, irreversible (DHQTi), EC 4.2.1.10
   3-Dehydroquinate -> 3-Dehydroshikimate + Water  (cytosol)
   Genes: 0000000.0.peg.1866

4. shikimate dehydrogenase (SHK3Dr), EC 1.1.1.25
   3-Dehydroshikimate + proton + Nicotinamide adenine dinucleotide phosphate - reduced <-> Nicotinamide adenine dinucleotide phosphate + Shikimate  (cytosol)
   Genes: 0000000.0.peg.1867

5. shikimate kinase (SHKK), EC 2.7.1.71
   ATP + Shikimate -> ADP + proton + Shikimate 5-phosphate  (cytosol)
   Genes: 411903.6.peg.1867 or 411903.6.peg.66

6. 3-phosphoshikimate 1-carboxyvinyltransferase (PSCVT), EC 2.5.1.19
   Phosphoenolpyruvate + Shikimate 5-phosphate <-> 5-O-(1-Carboxyvinyl)-3-phosphoshikimate + hydrogenphosphate  (cytosol)
   Genes: 411903.6.peg.1870

7. chorismate synthase (CHORS), EC 4.2.3.5
   5-O-(1-Carboxyvinyl)-3-phosphoshikimate -> chorismate + hydrogenphosphate  (cytosol)
   Genes: 411903.6.peg.1869

8. chorismate mutase (CHORM), EC 5.4.99.5
   chorismate -> Prephenate  (cytosol)
   Genes: 411903.6.peg.1868

9. prephenate dehydrogenase (PPND), EC 1.3.1.12
   Nicotinamide adenine dinucleotide + Prephenate -> 3-(4-hydroxyphenyl)pyruvate + carbon dioxide + Nicotinamide adenine dinucleotide - reduced  (cytosol)
   Genes: 411903.6.peg.1872

10. tyrosine transaminase (TYRTA), EC 2.6.1.5
   2-Oxoglutarate + L-tyrosine <-> 3-(4-hydroxyphenyl)pyruvate + L-glutamate(1-)  (cytosol)
   Genes: 0000000.0.peg.1476 or 0000000.0.peg.1728

11. phenylalanine transaminase (PHETA1), EC 2.6.1.58
   2-Oxoglutarate + L-phenylalanine <-> L-glutamate(1-) + keto-phenylpyruvate  (cytosol)
   Genes: 0000000.0.peg.1476 or 0000000.0.peg.1728

12. PrephenateNADP+ oxidoreductase(decarboxylating) (PPND2), EC 1.3.1.13
   Nicotinamide adenine dinucleotide phosphate + Prephenate -> 3-(4-hydroxyphenyl)pyruvate + carbon dioxide + Nicotinamide adenine dinucleotide phosphate - reduced  (cytosol)
   Genes: 0000000.0.peg.1872

13. prephenate dehydratase (PPNDH), EC 4.2.1.51
   proton + Prephenate -> carbon dioxide + Water + keto-phenylpyruvate  (cytosol)
   Genes: 411903.6.peg.1868

Genes: 411903.6.peg.1868, 411903.6.peg.1869, 0000000.0.peg.1873, 0000000.0.peg.806, 0000000.0.peg.1871, 0000000.0.peg.1866, 0000000.0.peg.1476, 0000000.0.peg.1728, 411903.6.peg.1872, 0000000.0.peg.1872, 411903.6.peg.1870, 0000000.0.peg.1867, 411903.6.peg.1867, 411903.6.peg.66